A KEGG organism pathway
Organism: Geobacillus sp. Y412MC61 (Prokaryotes > Bacteria > Bacilli > Geobacillus)
Genes are placed on KEGG's reference pathway by orthology. The organism may not use every step.

[Genes]
* GYMC61_2250: Exonuclease RNase T and DNA polymerase III [K02342; EC 2.7.7.7]
* GYMC61_0773: DNA polymerase III, alpha subunit [K02337; EC 2.7.7.7]
* GYMC61_2042: DNA polymerase III, alpha subunit [K03763; EC 2.7.7.7]
* GYMC61_0016: DNA polymerase III, subunits gamma and tau [K02343; EC 2.7.7.7]
* GYMC61_0025: DNA polymerase III, delta prime subunit [K02341; EC 2.7.7.7]
* GYMC61_1004: DNA polymerase III, delta subunit [K02340; EC 2.7.7.7]
* GYMC61_0002: DNA polymerase III, beta subunit [K02338; EC 2.7.7.7]
* GYMC61_3540: replicative DNA helicase [K02314; EC 5.6.2.3]
* GYMC61_1034: DNA primase [K02316; EC 2.7.7.101]
* GYMC61_3289: single-strand binding protein [K03111]
* GYMC61_3545: single-strand binding protein [K03111]
* GYMC61_2143: ribonuclease H [K03469; EC 3.1.26.4]
* GYMC61_1989: Ribonuclease H [K03470; EC 3.1.26.4]
* GYMC61_0820: ribonuclease HIII [K03471; EC 3.1.26.4]
* GYMC61_0787: DNA polymerase I [K02335; EC 2.7.7.7]
* GYMC61_1147: DNA ligase, NAD-dependent [K01972; EC 6.5.1.2]

This pathway is DNA replication - Geobacillus sp. Y412MC61.
KEGG pathway gyc03030
Class: Genetic Information Processing > Replication and repair
